Bordetella_SEED_model (cristalzucsd/Achromobacter_xylosoxidans): Porphyrin and chlorophyll metabolism
Organism: Achromobacter
23 reactions and 15 genes.
The model file names no subsystems; reactions are grouped by the subsystem or pathway that their identifiers have in BiGG, VMH, KEGG or MetaCyc, so a group may be only a fragment of its pathway.

reaction | equation | compartment | EC | gene rule | PMID
R_rxn03384_c0: Uroporphyrinogen I carboxy lyase | 4 H+ + UroporphyrinogenI <=> 4 CO2 + CoproporphyrinogenI | cytosol_0 | 4.1.1.37 | fig or 222.273.peg.436 | -
R_rxn00029_c0: 5 aminolevulinate hydro lyase adding 5 aminolevulinate and cyclizing porphobilinogen forming | 2 5-Aminolevulinate => H+ + 2 H2O + Porphobilinogen | cytosol_0 | 4.2.1.24 | fig or 222.273.peg.5976 | -
R_rxn00060_c0: porphobilinogen 4 2 carboxyethyl 3 carboxymethylpyrrol 2 ylmethyltransferase hydrolysing | H2O + 4 Porphobilinogen => 4 NH3 + Hydroxymethylbilane | cytosol_0 | 2.5.1.61, 4.3.1.8 | fig or 222.273.peg.1715 | -
R_rxn02264_c0: Hydroxymethylbilane hydro lyasecyclizing | Hydroxymethylbilane <=> H2O + UroporphyrinogenIII | cytosol_0 | 4.2.1.75 | (fig or 222.273.peg.1716 or fig or 222.273.peg.1717) or fig or 222.273.peg.1476 | -
R_rxn02288_c0: Uroporphyrinogen III carboxy lyase | 4 H+ + UroporphyrinogenIII <=> 4 CO2 + CoproporphyrinogenIII | cytosol_0 | 4.1.1.37 | fig or 222.273.peg.436 | -
R_rxn04704_c0: coproporphyrinogen III S adenosyl L methionine oxidoreductasedecarboxylating | 2 S-Adenosyl-L-methionine + CoproporphyrinogenIII <=> 2 L-Methionine + 2 5'-Deoxyadenosine + 2 CO2 + ProtoporphyrinogenIX | cytosol_0 | 1.3.98.3, 1.3.99.22 | fig or 222.273.peg.2190 | -
R_rxn02303_c0: Coproporphyrinogen oxygen oxidoreductasedecarboxylating | 2 H+ + O2 + CoproporphyrinogenIII <=> 2 H2O + 2 CO2 + ProtoporphyrinogenIX | cytosol_0 | 1.3.3.3 | fig or 222.273.peg.2034 | -
R_rxn02304_c0: protoporphyrinogen IX oxygen oxidoreductase | 3 O2 + 2 ProtoporphyrinogenIX => 6 H2O + 2 Protoporphyrin | cytosol_0 | 1.3.3.4 | unknown gene | -
R_rxn00224_c0: protoheme ferro lyase protoporphyrin forming | Protoporphyrin + Fe2+ <=> 2 H+ + Heme | cytosol_0 | 4.99.1.1 | fig or 222.273.peg.1154 | -
R_rxn04052_c0: R05814 | 2 H+ + Cobalt-precorrin 8 <=> Cobyrinate | cytosol_0 | 5.4.1.2, 5.4.99.60 | fig or 222.273.peg.4343 or fig or 222.273.peg.5351 | -
R_rxn07586_c0: cobalt precorrin 5A acylhydrolase | H2O + Cobalt-precorrin 5 <=> Acetaldehyde + Cobalt-precorrin 5B | cytosol_0 | 3.7.1.12 | fig or 222.273.peg.5052 | -
R_rxn03512_c0: Precorrin 8X 11 12 methylmutase | 3 H+ + Precorrin 8 <=> Hydrogenobyrinate | cytosol_0 | 5.4.1.2, 5.4.99.61 | fig or 222.273.peg.4343 or fig or 222.273.peg.5351 | -
R_rxn02897_c0: Nicotinate nucleotide dimethylbenzimidazole phospho D ribosyltransferase | Nicotinate ribonucleotide + Dimethylbenzimidazole => H+ + Niacin + alpha-Ribazole 5'-phosphate | cytosol_0 | 2.4.2.21 | unknown gene | -
R_rxn03150_c0: R04594 | H2O + alpha-Ribazole 5'-phosphate => Phosphate + alpha-Ribazole | cytosol_0 | 3.1.3.73 | unknown gene | -
R_rxn03538_c0: R05223 | Adenosylcobinamide-GDP + alpha-Ribazole => H+ + GMP + Calomide | cytosol_0 | 2.7.8.26 | unknown gene | -
R_rxn05029_c0: ATP cobinamide Cobeta adenosyltransferase | H+ + ATP + Cobinamide => Triphosphate + Adenosyl cobinamide | cytosol_0 | 2.5.1.17 | unknown gene | -
R_rxn04413_c0: R06558 | GTP + Adenosyl cobinamide => H+ + GDP + Adenosyl cobinamide phosphate | cytosol_0 | 2.7.1.156 | unknown gene | -
R_rxn03537_c0: R05222 | GTP + Adenosyl cobinamide phosphate => PPi + H+ + Adenosylcobinamide-GDP | cytosol_0 | 2.7.7.62 | unknown gene | -
R_rxn02774_c0: S Adenosyl L methionine uroporphyrin III C methyltransferase | NAD + Precorrin 2 => 2 H+ + NADH + Sirohydrochlorin | cytosol_0 | 1.3.1.76 | unknown gene | -
R_rxn02056_c0: S Adenosyl L methionine uroporphyrin III C methyltransferase | Fe2+ + Sirohydrochlorin => 2 H+ + Siroheme | cytosol_0 | 4.99.1.4 | unknown gene | -
R_rxn00056_c0: FeII oxygen oxidoreductase | 2 H2O + 4 fe3 => 4 H+ + O2 + 4 Fe2+ | cytosol_0 | 1.16.3.1 | unknown gene | -
R_rxn06937_c0: L glutamate tRNAGlu ligase AMP forming | ATP + L-Glutamate + tRNA-Glu => PPi + H+ + AMP + L-Glutamyl-tRNA-Glu | cytosol_0 | 6.1.1.17, 6.1.1.24 | fig or 222.273.peg.690 | -
R_rxn06591_c0: L glutamate semialdehyde NADP plus oxidoreductaseL glutamyl tRNAGlu forming | H+ + NADPH + L-Glutamyl-tRNA-Glu <=> NADP + tRNA-Glu + L-Glutamate1-semialdehyde | cytosol_0 | 1.2.1.70 | fig or 222.273.peg.5645 | -

Genes: fig, 222.273.peg.436, 222.273.peg.1715, 222.273.peg.1716, 222.273.peg.1717, 222.273.peg.1476, 222.273.peg.690, 222.273.peg.5976, 222.273.peg.4343, 222.273.peg.5351, 222.273.peg.2190, 222.273.peg.5052, 222.273.peg.2034, 222.273.peg.5645, 222.273.peg.1154